MYb176 (Mvgnu/glyclact): Sulfur metabolism
Organism: an organism or community that the file does not name
3 reactions and 2 genes.
The model file names no subsystems; reactions are grouped by the subsystem or pathway that their identifiers have in BiGG, VMH, KEGG or MetaCyc, so a group may be only a fragment of its pathway.

reaction | equation | compartment | EC | gene rule | PMID
Aminoacetaldehyde oxidation | Aminoacetaldehyde + H2O + NAD+ <-> Glycine + 2 H+ + NADH | cytosol | - | GAPJFNCP_02940 | -
Adenosine 5'-phosphosulfate reductase; | Adenosine 5'-phosphosulfate + Reduced thioredoxin -> AMP + 2 H+ + Sulfite + Oxidized thioredoxin | cytosol | 1.8.4.10 | GAPJFNCP_03932 | -
Thiosulfate Reductase | Oxidized glutathione + Hydrogen sulfide + Sulfite -> 2 Reduced glutathione + Thiosulfate | cytosol | 2.8.1.3 | - | -

Genes: GAPJFNCP_02940, GAPJFNCP_03932